Metabolic pathways - Methylorubrum extorquens CM4 (part 3 of 9)
KEGG pathway mch01100
Organism: Methylorubrum extorquens CM4 (Prokaryotes > Bacteria > Alphaproteobacteria > Methylorubrum)
Genes are placed on KEGG's reference pathway by orthology. The organism may not use every step.

Biotin biosynthesis, pimeloyl-ACP/CoA => biotin (module M00123, complete in this genome)
(2) New starting compound: Pimeloyl-CoA <=> 8-Amino-7-oxononanoate. Pimeloyl-CoA + L-Alanine <=> 8-Amino-7-oxononanoate + CoA + CO2 (R03210, EC 2.3.1.47). Catalysed by 8-amino-7-oxononanoate synthase: Mchl_0816, Mchl_2222.
(3) 8-Amino-7-oxononanoate <=> 7,8-Diaminononanoate. S-Adenosyl-L-methionine + 8-Amino-7-oxononanoate <=> S-Adenosyl-4-methylthio-2-oxobutanoate + 7,8-Diaminononanoate (R03231, EC 2.6.1.62). Catalysed by adenosylmethionine---8-amino-7-oxononanoate aminotransferase: Mchl_0811.
(4) 7,8-Diaminononanoate <=> Dethiobiotin. ATP + 7,8-Diaminononanoate + CO2 <=> ADP + Orthophosphate + Dethiobiotin (R03182, EC 6.3.3.3). Catalysed by dethiobiotin synthetase: Mchl_2611.
(5) Dethiobiotin <=> Biotin. Dethiobiotin + Sulfur donor + 2 S-Adenosyl-L-methionine + 2 e- + 2 H+ <=> Biotin + 2 L-Methionine + 2 5'-Deoxyadenosine (R01078, EC 2.8.1.6). Catalysed by biotin synthase: Mchl_4375.

Molybdenum cofactor biosynthesis, GTP => molybdenum cofactor (module M00880, complete in this genome)
(1) GTP <=> (8S)-3',8-Cyclo-7,8-dihydroguanosine 5'-triphosphate. GTP + S-Adenosyl-L-methionine + Reduced acceptor <=> (8S)-3',8-Cyclo-7,8-dihydroguanosine 5'-triphosphate + 5'-Deoxyadenosine + L-Methionine + Acceptor (R09394, EC 4.1.99.22). Catalysed by GTP 3',8-cyclase: Mchl_2877.
(2) (8S)-3',8-Cyclo-7,8-dihydroguanosine 5'-triphosphate <=> Precursor Z. (8S)-3',8-Cyclo-7,8-dihydroguanosine 5'-triphosphate + H2O <=> Precursor Z + Diphosphate (R11372, EC 4.6.1.17). Catalysed by cyclic pyranopterin monophosphate synthase: Mchl_5136.
(3) Precursor Z <=> Molybdopterin. Precursor Z + 2 Thiocarboxy-[sulfur-carrier protein] <=> Molybdopterin + 2 Sulfur-carrier protein (R09395, EC 2.8.1.12). Catalysed by molybdopterin synthase catalytic subunit: Mchl_1786.
(4) Molybdopterin <=> Adenylated molybdopterin. ATP + Molybdopterin <=> Diphosphate + Adenylated molybdopterin (R09726, EC 2.7.7.75). Catalysed by molybdopterin adenylyltransferase: Mchl_0958.
(5) Adenylated molybdopterin <=> Molybdoenzyme molybdenum cofactor. Adenylated molybdopterin + Molybdate <=> Molybdoenzyme molybdenum cofactor + AMP + H2O (R09735, EC 2.10.1.1). Catalysed by molybdopterin molybdotransferase: Mchl_3071, Mchl_3072, Mchl_3074, Mchl_5137, Mchl_5512.

Adenine ribonucleotide biosynthesis, IMP => ADP,ATP (module M00049, complete in this genome)
(1) IMP <=> N6-(1,2-Dicarboxyethyl)-AMP. GTP + IMP + L-Aspartate <=> GDP + Orthophosphate + N6-(1,2-Dicarboxyethyl)-AMP (R01135, EC 6.3.4.4). Catalysed by adenylosuccinate synthase: Mchl_0962.
(2) N6-(1,2-Dicarboxyethyl)-AMP <=> AMP. N6-(1,2-Dicarboxyethyl)-AMP <=> Fumarate + AMP (R01083, EC 4.3.2.2). Catalysed by adenylosuccinate lyase: Mchl_0959.
(3) AMP <=> ADP. ATP + AMP <=> 2 ADP (R00127, EC 2.7.4.3). Catalysed by adenylate kinase: Mchl_2458.
(4) ADP <=> ATP. ATP + NDP <=> ADP + Nucleoside triphosphate (R00331, EC 2.7.4.6). Catalysed by nucleoside-diphosphate kinase: Mchl_2288.

C1-unit interconversion, prokaryotes (module M00140, complete in this genome)
(1) Tetrahydrofolate <=> 5,10-Methylenetetrahydrofolate. Reaction R00945 (Mchl_3495), as in step 1 of module M00346.
(2) 5,10-Methylenetetrahydrofolate <=> 5,10-Methenyltetrahydrofolate. 5,10-Methylenetetrahydrofolate + NADP+ <=> 5,10-Methenyltetrahydrofolate + NADPH (R01220, EC 1.5.1.5). Catalysed by methylenetetrahydrofolate/methylenetetrahydromethanopterin dehydrogenase (NADP+): Mchl_2133; methylenetetrahydrofolate dehydrogenase (NADP+) / methenyltetrahydrofolate cyclohydrolase: Mchl_5700.
(3) 5,10-Methenyltetrahydrofolate <=> 10-Formyltetrahydrofolate. 5,10-Methenyltetrahydrofolate + H2O <=> 10-Formyltetrahydrofolate + H+ (R01655, EC 3.5.4.9). Catalysed by methylenetetrahydrofolate dehydrogenase (NADP+) / methenyltetrahydrofolate cyclohydrolase: Mchl_5700; methenyltetrahydrofolate cyclohydrolase: Mchl_2134.
(4) 10-Formyltetrahydrofolate <=> Tetrahydrofolate. Tetrahydrofolate + Formate + ATP <=> ADP + Orthophosphate + 10-Formyltetrahydrofolate (R00943, EC 6.3.4.3). Catalysed by formate--tetrahydrofolate ligase: Mchl_0447.

Entner-Doudoroff pathway, glucose-6P => glyceraldehyde-3P + pyruvate (module M00008, complete in this genome)
(1) beta-D-Glucose 6-phosphate <=> D-Glucono-1,5-lactone 6-phosphate. Reaction R02736 (Mchl_0480, Mchl_1794, Mchl_2746), as in step 1 of module M00004.
(2) D-Glucono-1,5-lactone 6-phosphate <=> 6-Phospho-D-gluconate. Reaction R02035 (Mchl_5294), as in step 2 of module M00004.
(3) 6-Phospho-D-gluconate <=> 2-Dehydro-3-deoxy-6-phospho-D-gluconate. 6-Phospho-D-gluconate <=> 2-Dehydro-3-deoxy-6-phospho-D-gluconate + H2O (R02036, EC 4.2.1.12). Catalysed by phosphogluconate dehydratase: Mchl_2284.
(4) 2-Dehydro-3-deoxy-6-phospho-D-gluconate <=> D-Glyceraldehyde 3-phosphate + Pyruvate (R05605, EC 4.1.2.14). Catalysed by 2-dehydro-3-deoxyphosphogluconate aldolase / (4S)-4-hydroxy-2-oxoglutarate aldolase: Mchl_2283.

Assimilatory sulfate reduction, sulfate => H2S (module M00176, complete in this genome)
(1) Sulfate <=> Adenylyl sulfate. ATP + Sulfate <=> Diphosphate + Adenylyl sulfate (R00529, EC 2.7.7.4). Catalysed by sulfate adenylyltransferase subunit 1: Mchl_2508; sulfate adenylyltransferase subunit 2: Mchl_2509.
(2) Adenylyl sulfate <=> 3'-Phosphoadenylyl sulfate. ATP + Adenylyl sulfate <=> ADP + 3'-Phosphoadenylyl sulfate (R00509, EC 2.7.1.25). Catalysed by adenylylsulfate kinase: Mchl_3825, Mchl_4775.
(3) 3'-Phosphoadenylyl sulfate <=> Sulfite. Thioredoxin + 3'-Phosphoadenylyl sulfate <=> Thioredoxin disulfide + Sulfite + Adenosine 3',5'-bisphosphate (R02021, EC 1.8.4.8). Catalysed by phosphoadenosine phosphosulfate reductase: Mchl_2510.
(4) Sulfite <=> Hydrogen sulfide. Hydrogen sulfide + 3 NADP+ + 3 H2O <=> Sulfite + 3 NADPH + 3 H+ (R00858, EC 1.8.1.2). Catalysed by sulfite reductase (NADPH) flavoprotein alpha-component: Mchl_2512, Mchl_4954; sulfite reductase (NADPH) hemoprotein beta-component: Mchl_2513.

Glycine cleavage system (module M00621, complete in this genome)
(1) Glycine + Lipoylprotein <=> [Protein]-S8-aminomethyldihydrolipoyllysine + CO2 (R03425, EC 1.4.4.2). Catalysed by glycine cleavage system P protein (glycine dehydrogenase): Mchl_0812.
(2) [Protein]-S8-aminomethyldihydrolipoyllysine + Tetrahydrofolate <=> Dihydrolipoylprotein + 5,10-Methylenetetrahydrofolate + Ammonia (R04125, EC 2.1.2.10). Catalysed by glycine cleavage system T protein (aminomethyltransferase): Mchl_0814.
(3) Dihydrolipoylprotein <=> Lipoylprotein. Dihydrolipoylprotein + NAD+ <=> Lipoylprotein + NADH + H+ (R03815, EC 1.8.1.4). Catalysed by dihydrolipoyl dehydrogenase: Mchl_1930, Mchl_3018, Mchl_4448.
(4) From the substrate of step 2: Glycine + Tetrahydrofolate <=> Ammonia + 5,10-Methylenetetrahydrofolate. Glycine + Tetrahydrofolate + NAD+ <=> 5,10-Methylenetetrahydrofolate + Ammonia + CO2 + NADH + H+ (R01221, EC 1.4.1.27). Catalysed by glycine cleavage system P protein (glycine dehydrogenase): Mchl_0812; dihydrolipoyl dehydrogenase: Mchl_1930, Mchl_3018, Mchl_4448; glycine cleavage system T protein (aminomethyltransferase): Mchl_0814; glycine cleavage system H protein: Mchl_0813.

Assimilatory nitrate reduction, nitrate => ammonia (module M00531, complete in this genome)
(1) Nitrate <=> Nitrite. Nitrite + Acceptor + H2O <=> Nitrate + Reduced acceptor (R00798, EC 1.7.99.-). Catalysed by assimilatory nitrate reductase catalytic subunit: Mchl_3546.
(2) Nitrite <=> Ammonia. Ammonia + 2 H2O + 6 Oxidized ferredoxin <=> Nitrite + 6 Reduced ferredoxin + 6 H+ (R00790, EC 1.7.7.1). Catalysed by ferredoxin-nitrite reductase: Mchl_4955. Alternatively: Ammonia + 3 NAD+ + 2 H2O <=> Nitrite + 3 NADH + 3 H+ (R00787, EC 1.7.1.4). Catalysed by nitrite reductase [NAD(P)H] large subunit: Mchl_4956. Alternatively: Ammonia + 3 NADP+ + 2 H2O <=> Nitrite + 3 NADPH + 3 H+ (R00789, EC 1.7.1.4). Catalysed by nitrite reductase [NAD(P)H] large subunit: Mchl_4956.

Leucine biosynthesis, 2-oxoisovalerate => 2-oxoisocaproate (module M00432, complete in this genome)
(1) 3-Methyl-2-oxobutanoic acid + Acetyl-CoA <=> alpha-Isopropylmalate. alpha-Isopropylmalate + CoA <=> Acetyl-CoA + 3-Methyl-2-oxobutanoic acid + H2O (R01213, EC 2.3.3.13). Catalysed by 2-isopropylmalate synthase: Mchl_2901.
(2) alpha-Isopropylmalate => (2R,3S)-3-Isopropylmalate. alpha-Isopropylmalate <=> 2-Isopropylmaleate + H2O (R03968, EC 4.2.1.33). Catalysed by 3-isopropylmalate/(R)-2-methylmalate dehydratase large subunit: Mchl_4757; 3-isopropylmalate/(R)-2-methylmalate dehydratase small subunit: Mchl_0340. Then: (2R,3S)-3-Isopropylmalate <=> 2-Isopropylmaleate + H2O (R04001, EC 4.2.1.33). Catalysed by 3-isopropylmalate/(R)-2-methylmalate dehydratase large subunit: Mchl_4757; 3-isopropylmalate/(R)-2-methylmalate dehydratase small subunit: Mchl_0340.
(3) (2R,3S)-3-Isopropylmalate <=> 4-Methyl-2-oxopentanoate. (2R,3S)-3-Isopropylmalate + NAD+ <=> (2S)-2-Isopropyl-3-oxosuccinate + NADH + H+ (R04426, EC 1.1.1.85). Catalysed by 3-isopropylmalate dehydrogenase: Mchl_2747. Then: 4-Methyl-2-oxopentanoate + CO2 <=> (2S)-2-Isopropyl-3-oxosuccinate (R01652). Non-enzymatic.

Fatty acid biosynthesis, initiation (module M00082, complete in this genome)
(1) Acetyl-CoA <=> Malonyl-CoA. ATP + Acetyl-CoA + HCO3- <=> ADP + Orthophosphate + Malonyl-CoA (R00742, EC 6.4.1.2). Catalysed by acetyl-CoA carboxylase, biotin carboxylase subunit: Mchl_1225; acetyl-CoA carboxylase carboxyl transferase subunit alpha: Mchl_5198; acetyl-CoA carboxylase carboxyl transferase subunit beta: Mchl_4909; acetyl-CoA carboxylase biotin carboxyl carrier protein: Mchl_1224.
(2) Malonyl-CoA <=> Malonyl-[acyl-carrier protein]. Malonyl-CoA + Acyl-carrier protein <=> CoA + Malonyl-[acyl-carrier protein] (R01626, EC 2.3.1.39). Catalysed by [acyl-carrier-protein] S-malonyltransferase: Mchl_0031, Mchl_0491.
(3) From the substrate of step 1: Acetyl-CoA <=> Acetyl-[acyl-carrier protein]. Reaction R01624. No gene is listed for this step.
(4) Acetyl-[acyl-carrier protein] + Malonyl-[acyl-carrier protein] <=> Acetoacetyl-[acp]. Reaction R04355 (Mchl_0458, Mchl_0494, Mchl_5005, Mchl_5006), as in step 1 of module M00083.
* Alternative to steps 3-4: Acetyl-CoA + Malonyl-[acyl-carrier protein] <=> Acetoacetyl-[acp]. Acetyl-CoA + Malonyl-[acyl-carrier protein] <=> Acetoacetyl-[acp] + CoA + CO2 (R10707, EC 2.3.1.180). Catalysed by 3-oxoacyl-[acyl-carrier-protein] synthase III: Mchl_2329, Mchl_3031, Mchl_3033.

dTDP-L-Rha biosynthesis, Glc-1P => dTDP-L-Rha (module M00793, complete in this genome)
(1) D-Glucose 1-phosphate <=> dTDP-glucose. dTTP + D-Glucose 1-phosphate <=> Diphosphate + dTDP-glucose (R02328, EC 2.7.7.24). Catalysed by glucose-1-phosphate thymidylyltransferase: Mchl_2672, Mchl_4001.
(2) dTDP-glucose <=> dTDP-4-oxo-6-deoxy-D-glucose. dTDP-glucose <=> dTDP-4-oxo-6-deoxy-D-glucose + H2O (R06513, EC 4.2.1.46). Catalysed by dTDP-glucose 4,6-dehydratase: Mchl_2670, Mchl_4003.
(3) dTDP-4-oxo-6-deoxy-D-glucose <=> dTDP-4-dehydro-beta-L-rhamnose (R06514, EC 5.1.3.13). Catalysed by dTDP-4-dehydrorhamnose 3,5-epimerase: Mchl_0808, Mchl_2669, Mchl_4004.
(4) dTDP-4-dehydro-beta-L-rhamnose <=> dTDP-L-rhamnose. dTDP-L-rhamnose + NADP+ <=> dTDP-4-dehydro-beta-L-rhamnose + NADPH + H+ (R02777, EC 1.1.1.133). Catalysed by dTDP-4-dehydrorhamnose reductase: Mchl_2671, Mchl_4002.

Glycogen biosynthesis, glucose-1P => glycogen/starch (module M00854, complete in this genome)
(1) D-Glucose 1-phosphate <=> UDP-glucose. UTP + D-Glucose 1-phosphate <=> Diphosphate + UDP-glucose (R00289, EC 2.7.7.9). Catalysed by UTP--glucose-1-phosphate uridylyltransferase: Mchl_3598.
(2) UDP-glucose <=> Amylose. UDP-glucose + Amylose <=> UDP + Amylose (R00292, EC 2.4.1.11). Catalysed by glycogen synthase: Mchl_2912.
(3) From the substrate of step 1: D-Glucose 1-phosphate <=> ADP-glucose. Reaction R00948. No gene is listed for this step.
(4) ADP-glucose <=> Amylose. ADP-glucose + Amylose <=> ADP + Amylose (R02421, EC 2.4.1.21). Catalysed by starch synthase: Mchl_2302.
(5) Amylose <=> Starch (R02110, EC 2.4.1.18). Catalysed by 1,4-alpha-glucan branching enzyme: Mchl_2941.

Lipoic acid biosynthesis, plants and bacteria, octanoyl-ACP => dihydrolipoyl-E2/H (module M00881, complete in this genome)
(1) Octanoyl-[acp] <=> [Lipoyl-carrier protein E2]-N6-octanoyl-L-lysine. Octanoyl-[acp] + Lipoyl-carrier protein E2 <=> [Lipoyl-carrier protein E2]-N6-octanoyl-L-lysine + Acyl-carrier protein (R12427, EC 2.3.1.181). Catalysed by lipoyl(octanoyl) transferase: Mchl_4581.
(2) [Lipoyl-carrier protein E2]-N6-octanoyl-L-lysine <=> Enzyme N6-(dihydrolipoyl)lysine. [Lipoyl-carrier protein E2]-N6-octanoyl-L-lysine + [Fe-S] cluster scaffold protein carrying a [4Fe-4S]2+ cluster + 2 S-Adenosyl-L-methionine + 2 Reduced [2Fe-2S] ferredoxin + 8 H+ <=> Enzyme N6-(dihydrolipoyl)lysine + [Fe-S] cluster scaffold protein + 2 Hydrogen sulfide + 4 Fe2+ + 2 L-Methionine + 2 5'-Deoxyadenosine + 2 Oxidized [2Fe-2S] ferredoxin (R12423, EC 2.8.1.8). Catalysed by lipoyl synthase: Mchl_3027.
(3) From the substrate of step 1: Octanoyl-[acp] <=> [Glycine cleavage system H]-N6-octanoyl-L-lysine. Octanoyl-[acp] + Glycine cleavage system H <=> [Glycine cleavage system H]-N6-octanoyl-L-lysine + Acyl-carrier protein (R12428, EC 2.3.1.181). Catalysed by lipoyl(octanoyl) transferase: Mchl_4581.
(4) [Glycine cleavage system H]-N6-octanoyl-L-lysine <=> Dihydrolipoylprotein. [Glycine cleavage system H]-N6-octanoyl-L-lysine + [Fe-S] cluster scaffold protein carrying a [4Fe-4S]2+ cluster + 2 S-Adenosyl-L-methionine + 2 Reduced [2Fe-2S] ferredoxin + 8 H+ <=> Dihydrolipoylprotein + [Fe-S] cluster scaffold protein + 2 Hydrogen sulfide + 4 Fe2+ + 2 L-Methionine + 2 5'-Deoxyadenosine + 2 Oxidized [2Fe-2S] ferredoxin (R12424, EC 2.8.1.8). Catalysed by lipoyl synthase: Mchl_3027.

Guanine ribonucleotide degradation, GMP => Urate (module M00959, complete in this genome)
(1) GMP <=> Guanosine. GMP + H2O <=> Guanosine + Orthophosphate (R01227, EC 3.1.3.5). Catalysed by 5'/3'-nucleotidase: Mchl_4603; 5'-nucleotidase / UDP-sugar diphosphatase: Mchl_1750.
(2) Guanosine <=> Guanine. Guanosine + Orthophosphate <=> Guanine + alpha-D-Ribose 1-phosphate (R02147, EC 2.4.2.1). Catalysed by purine-nucleoside phosphorylase: Mchl_3192; purine-nucleoside/S-methyl-5'-thioadenosine phosphorylase / adenosine deaminase: Mchl_3109.
(3) Guanine <=> Xanthine. Guanine + H2O <=> Xanthine + Ammonia (R01676, EC 3.5.4.3). Catalysed by guanine deaminase: Mchl_2046, Mchl_3456.
(4) Xanthine <=> Urate. Reaction R02103 (Mchl_0797, Mchl_1145, Mchl_3042, Mchl_3960, Mchl_0796, Mchl_1144, Mchl_3041, Mchl_3959, Mchl_0795, Mchl_1143, Mchl_3040, Mchl_3958), as in step 7 of module M00958.

Serine biosynthesis, glycerate-3P => serine (module M00020, complete in this genome)
(1) 3-Phospho-D-glycerate <=> 3-Phosphonooxypyruvate. 3-Phospho-D-glycerate + NAD+ <=> 3-Phosphonooxypyruvate + NADH + H+ (R01513, EC 1.1.1.95). Catalysed by D-3-phosphoglycerate dehydrogenase / 2-oxoglutarate reductase: Mchl_0157, Mchl_0672.
(2) 3-Phosphonooxypyruvate <=> O-Phospho-L-serine. O-Phospho-L-serine + 2-Oxoglutarate <=> 3-Phosphonooxypyruvate + L-Glutamate (R04173, EC 2.6.1.52). Catalysed by phosphoserine aminotransferase: Mchl_0670, Mchl_5460.
(3) O-Phospho-L-serine <=> L-Serine. O-Phospho-L-serine + H2O <=> L-Serine + Orthophosphate (R00582, EC 3.1.3.3). Catalysed by phosphoserine phosphatase: Mchl_2882.

Proline biosynthesis, glutamate => proline (module M00015, complete in this genome)
(1) L-Glutamate <=> L-Glutamyl 5-phosphate. ATP + L-Glutamate <=> ADP + L-Glutamyl 5-phosphate (R00239, EC 2.7.2.11). Catalysed by glutamate 5-kinase: Mchl_3093.
(2) L-Glutamyl 5-phosphate <=> L-Glutamate 5-semialdehyde. L-Glutamate 5-semialdehyde + Orthophosphate + NADP+ <=> L-Glutamyl 5-phosphate + NADPH + H+ (R03313, EC 1.2.1.41). Catalysed by glutamate-5-semialdehyde dehydrogenase: Mchl_3094.
(3) L-Glutamate 5-semialdehyde <=> (S)-1-Pyrroline-5-carboxylate. L-Glutamate 5-semialdehyde <=> (S)-1-Pyrroline-5-carboxylate + H2O (R03314). Non-enzymatic.
(4) (S)-1-Pyrroline-5-carboxylate <=> L-Proline. L-Proline + NADP+ <=> (S)-1-Pyrroline-5-carboxylate + NADPH + H+ (R01251, EC 1.5.1.2). Catalysed by pyrroline-5-carboxylate reductase: Mchl_4063.

Propanoyl-CoA metabolism, propanoyl-CoA => succinyl-CoA (module M00741, complete in this genome)
(1) Propanoyl-CoA <=> (S)-Methylmalonyl-CoA. ATP + Propanoyl-CoA + HCO3- <=> ADP + Orthophosphate + (S)-Methylmalonyl-CoA (R01859, EC 6.4.1.3). Catalysed by propionyl-CoA carboxylase alpha subunit: Mchl_3221; propionyl-CoA carboxylase beta subunit: Mchl_0326.
(2) (S)-Methylmalonyl-CoA <=> (R)-Methylmalonyl-CoA. (R)-Methylmalonyl-CoA <=> (S)-Methylmalonyl-CoA (R02765, EC 5.1.99.1). Catalysed by methylmalonyl-CoA/ethylmalonyl-CoA epimerase: Mchl_1198.
(3) (R)-Methylmalonyl-CoA <=> Succinyl-CoA (R00833, EC 5.4.99.2). Catalysed by methylmalonyl-CoA mutase: Mchl_2665, Mchl_5261.

UDP-Glc biosynthesis, Glc => UDP-Glc (module M00549, complete in this genome)
(1) alpha-D-Glucose <=> alpha-D-Glucose 6-phosphate. ATP + alpha-D-Glucose <=> ADP + alpha-D-Glucose 6-phosphate (R01786, EC 2.7.1.2). Catalysed by glucokinase: Mchl_4862.
(2) alpha-D-Glucose 6-phosphate <=> D-Glucose 1-phosphate. D-Glucose 1-phosphate <=> alpha-D-Glucose 6-phosphate (R00959, EC 5.4.2.2). Catalysed by phosphoglucomutase: Mchl_3113; phosphomannomutase / phosphoglucomutase: Mchl_4493.
(3) D-Glucose 1-phosphate <=> UDP-glucose. Reaction R00289 (Mchl_3598), as in step 1 of module M00854.

Phosphatidylcholine (PC) biosynthesis, PE => PC (module M00091, complete in this genome)
(1) Phosphatidylethanolamine <=> Phosphatidyl-N-methylethanolamine. S-Adenosyl-L-methionine + Phosphatidylethanolamine <=> S-Adenosyl-L-homocysteine + Phosphatidyl-N-methylethanolamine (R02056, EC 2.1.1.17). Catalysed by phosphatidylethanolamine/phosphatidyl-N-methylethanolamine N-methyltransferase: Mchl_3188, Mchl_4465.
(2) Phosphatidyl-N-methylethanolamine <=> Phosphatidyl-N-dimethylethanolamine. S-Adenosyl-L-methionine + Phosphatidyl-N-methylethanolamine <=> S-Adenosyl-L-homocysteine + Phosphatidyl-N-dimethylethanolamine (R03424, EC 2.1.1.71). Catalysed by phosphatidylethanolamine/phosphatidyl-N-methylethanolamine N-methyltransferase: Mchl_3188, Mchl_4465.
(3) Phosphatidyl-N-dimethylethanolamine <=> Phosphatidylcholine. S-Adenosyl-L-methionine + Phosphatidyl-N-dimethylethanolamine <=> S-Adenosyl-L-homocysteine + Phosphatidylcholine (R01320, EC 2.1.1.71). Catalysed by phosphatidylethanolamine/phosphatidyl-N-methylethanolamine N-methyltransferase: Mchl_3188, Mchl_4465.

Phosphatidylethanolamine (PE) biosynthesis, PA => PS => PE (module M00093, complete in this genome)
(1) Phosphatidate <=> CDP-diacylglycerol. CTP + Phosphatidate <=> Diphosphate + CDP-diacylglycerol (R01799, EC 2.7.7.41). Catalysed by phosphatidate cytidylyltransferase: Mchl_2358.
(2) CDP-diacylglycerol <=> Phosphatidylserine. CDP-diacylglycerol + L-Serine <=> CMP + Phosphatidylserine (R01800, EC 2.7.8.8). Catalysed by CDP-diacylglycerol---serine O-phosphatidyltransferase: Mchl_5206.
(3) Phosphatidylserine <=> Phosphatidylethanolamine. Phosphatidylserine <=> Phosphatidylethanolamine + CO2 (R02055, EC 4.1.1.65). Catalysed by phosphatidylserine decarboxylase: Mchl_5207.

Arginine biosynthesis, ornithine => arginine (module M00844, complete in this genome)
(1) Carbamoyl phosphate + L-Ornithine <=> L-Citrulline. Carbamoyl phosphate + L-Ornithine <=> Orthophosphate + L-Citrulline (R01398, EC 2.1.3.3). Catalysed by ornithine carbamoyltransferase: Mchl_4443.
(2) L-Citrulline + L-Aspartate <=> N-(L-Arginino)succinate. ATP + L-Citrulline + L-Aspartate <=> AMP + Diphosphate + N-(L-Arginino)succinate (R01954, EC 6.3.4.5). Catalysed by argininosuccinate synthase: Mchl_2568.
(3) N-(L-Arginino)succinate <=> L-Arginine + Fumarate. N-(L-Arginino)succinate <=> Fumarate + L-Arginine (R01086, EC 4.3.2.1). Catalysed by argininosuccinate lyase: Mchl_3612.

GDP-Man biosynthesis, Fru-6P => GDP-Man (module M01000, complete in this genome)
(1) D-Fructose 6-phosphate <=> D-Mannose 6-phosphate. D-Mannose 6-phosphate <=> D-Fructose 6-phosphate (R00772, EC 5.3.1.8). Catalysed by mannose-1-phosphate guanylyltransferase / mannose-6-phosphate isomerase: Mchl_5260.
(2) D-Mannose 6-phosphate <=> D-Mannose 1-phosphate (R01818, EC 5.4.2.8). Catalysed by phosphomannomutase / phosphoglucomutase: Mchl_4493.
(3) D-Mannose 1-phosphate <=> GDP-mannose. GTP + D-Mannose 1-phosphate <=> Diphosphate + GDP-mannose (R00885, EC 2.7.7.13). Catalysed by mannose-1-phosphate guanylyltransferase / mannose-6-phosphate isomerase: Mchl_5260.

Cysteine biosynthesis, serine => cysteine (module M00021, complete in this genome)
(1) L-Serine <=> O-Acetyl-L-serine. L-Serine + Acetyl-CoA <=> O-Acetyl-L-serine + CoA (R00586, EC 2.3.1.30). Catalysed by serine O-acetyltransferase: Mchl_1336, Mchl_2387.
(2) O-Acetyl-L-serine + Hydrogen sulfide <=> L-Cysteine. O-Acetyl-L-serine + Hydrogen sulfide <=> L-Cysteine + Acetate (R00897, EC 2.5.1.47). Catalysed by cysteine synthase: Mchl_0204, Mchl_0937, Mchl_1666.

Polyamine biosynthesis, arginine => ornithine => putrescine (module M00134, complete in this genome)
(1) L-Arginine <=> L-Ornithine. L-Arginine + H2O <=> L-Ornithine + Urea (R00551, EC 3.5.3.1). Catalysed by arginase: Mchl_0203, Mchl_0479.
(2) L-Ornithine <=> Putrescine. L-Ornithine <=> Putrescine + CO2 (R00670, EC 4.1.1.17). Catalysed by ornithine decarboxylase: Mchl_0956, Mchl_2320.

Glutathione biosynthesis, glutamate => glutathione (module M00118, complete in this genome)
(1) L-Glutamate <=> gamma-L-Glutamyl-L-cysteine. ATP + L-Glutamate + L-Cysteine <=> ADP + Orthophosphate + gamma-L-Glutamyl-L-cysteine (R00894, EC 6.3.2.2). Catalysed by glutamate---cysteine ligase: Mchl_0861; glutamate---cysteine ligase / carboxylate-amine ligase: Mchl_4415, Mchl_5116.
(2) gamma-L-Glutamyl-L-cysteine <=> Glutathione. ATP + gamma-L-Glutamyl-L-cysteine + Glycine <=> ADP + Orthophosphate + Glutathione (R00497, EC 6.3.2.3). Catalysed by glutathione synthase: Mchl_0901.

Phosphate acetyltransferase-acetate kinase pathway, acetyl-CoA => acetate (module M00579, complete in this genome)
(1) Acetyl-CoA <=> Acetyl phosphate. Acetyl-CoA + Orthophosphate <=> CoA + Acetyl phosphate (R00230, EC 2.3.1.8). Catalysed by phosphate acetyltransferase: Mchl_1294.
(2) Acetyl phosphate <=> Acetate. ATP + Acetate <=> ADP + Acetyl phosphate (R00315, EC 2.7.2.1). Catalysed by acetate kinase: Mchl_0498, Mchl_1295, Mchl_4216.

CAM (Crassulacean acid metabolism), light (module M00169, complete in this genome)
(1) (S)-Malate <=> Pyruvate + CO2. (S)-Malate + NADP+ <=> Pyruvate + CO2 + NADPH + H+ (R00216, EC 1.1.1.40). Catalysed by malate dehydrogenase (oxaloacetate-decarboxylating)(NADP+): Mchl_0787.
(2) Pyruvate <=> Phosphoenolpyruvate. ATP + Pyruvate + Orthophosphate <=> AMP + Phosphoenolpyruvate + Diphosphate (R00206, EC 2.7.9.1). Catalysed by pyruvate, orthophosphate dikinase: Mchl_3117.

Glycogen degradation, glycogen => glucose-6P (module M00855, complete in this genome)
(1) Starch <=> D-Glucose 1-phosphate. Starch + Orthophosphate <=> Amylose + D-Glucose 1-phosphate (R02111, EC 2.4.1.1). Catalysed by glycogen phosphorylase: Mchl_2304; 4-alpha-glucanotransferase: Mchl_2938; pullulanase: Mchl_5428.
(2) D-Glucose 1-phosphate <=> D-Glucose 6-phosphate (R08639, EC 5.4.2.2). Catalysed by phosphoglucomutase: Mchl_3113; phosphomannomutase / phosphoglucomutase: Mchl_4493.

Proline degradation, proline => glutamate (module M00970, complete in this genome)
(1) L-Proline <=> (S)-1-Pyrroline-5-carboxylate. L-Proline + Quinone <=> (S)-1-Pyrroline-5-carboxylate + Hydroquinone (R01253, EC 1.5.5.2). Catalysed by RHH-type transcriptional regulator, proline utilization regulon repressor / proline dehydrogenase / delta 1-pyrroline-5-carboxylate dehydrogenase: Mchl_0364.
(2) (S)-1-Pyrroline-5-carboxylate <=> L-Glutamate 5-semialdehyde. L-Glutamate 5-semialdehyde <=> (S)-1-Pyrroline-5-carboxylate + H2O (R03314). Non-enzymatic.
(3) L-Glutamate 5-semialdehyde <=> L-Glutamate. L-Glutamate 5-semialdehyde + NADP+ + H2O <=> L-Glutamate + NADPH + H+ (R13148, EC 1.2.1.88). Catalysed by RHH-type transcriptional regulator, proline utilization regulon repressor / proline dehydrogenase / delta 1-pyrroline-5-carboxylate dehydrogenase: Mchl_0364.

UDP-GlcA/GalA biosynthesis, UDP-Glc => UDP-GlcA => UDP-GalA (module M00999, complete in this genome)
(1) UDP-glucose <=> UDP-glucuronate. UDP-glucose + H2O + 2 NAD+ <=> UDP-glucuronate + 2 NADH + 2 H+ (R00286, EC 1.1.1.22). Catalysed by UDPglucose 6-dehydrogenase: Mchl_2224, Mchl_3252.
(2) UDP-glucuronate <=> UDP-D-galacturonate (R01385, EC 5.1.3.6). Catalysed by UDP-glucuronate 4-epimerase: Mchl_3251.

beta-Oxidation (module M00087, partly present)
(1) Palmitoyl-CoA <=> trans-Hexadec-2-enoyl-CoA. Palmitoyl-CoA + FAD <=> trans-Hexadec-2-enoyl-CoA + FADH2 (R01279, EC 1.3.8.7). Catalysed by acyl-CoA dehydrogenase: Mchl_5058.
(2) trans-Hexadec-2-enoyl-CoA <=> (S)-3-Hydroxyhexadecanoyl-CoA. (S)-3-Hydroxyhexadecanoyl-CoA <=> trans-Hexadec-2-enoyl-CoA + H2O (R04738, EC 4.2.1.17). Catalysed by 3-hydroxyacyl-CoA dehydrogenase / enoyl-CoA hydratase / 3-hydroxybutyryl-CoA epimerase: Mchl_3565.
(3) (S)-3-Hydroxyhexadecanoyl-CoA <=> 3-Oxopalmitoyl-CoA. (S)-3-Hydroxyhexadecanoyl-CoA + NAD+ <=> 3-Oxopalmitoyl-CoA + NADH + H+ (R04737, EC 1.1.1.35). Catalysed by 3-hydroxyacyl-CoA dehydrogenase / enoyl-CoA hydratase / 3-hydroxybutyryl-CoA epimerase: Mchl_3565.
(4) 3-Oxopalmitoyl-CoA <=> Tetradecanoyl-CoA + Acetyl-CoA. Reaction R03991. No gene is listed for this step.
(5) Tetradecanoyl-CoA <=> trans-Tetradec-2-enoyl-CoA. Tetradecanoyl-CoA + FAD <=> trans-Tetradec-2-enoyl-CoA + FADH2 (R03990, EC 1.3.8.7). Catalysed by acyl-CoA dehydrogenase: Mchl_5058.
(6) trans-Tetradec-2-enoyl-CoA <=> (S)-3-Hydroxytetradecanoyl-CoA. (S)-3-Hydroxytetradecanoyl-CoA <=> trans-Tetradec-2-enoyl-CoA + H2O (R04740, EC 4.2.1.17). Catalysed by 3-hydroxyacyl-CoA dehydrogenase / enoyl-CoA hydratase / 3-hydroxybutyryl-CoA epimerase: Mchl_3565.
(7) (S)-3-Hydroxytetradecanoyl-CoA <=> 3-Oxotetradecanoyl-CoA. (S)-3-Hydroxytetradecanoyl-CoA + NAD+ <=> 3-Oxotetradecanoyl-CoA + NADH (R04739, EC 1.1.1.35). Catalysed by 3-hydroxyacyl-CoA dehydrogenase / enoyl-CoA hydratase / 3-hydroxybutyryl-CoA epimerase: Mchl_3565.
(8) 3-Oxotetradecanoyl-CoA <=> Lauroyl-CoA + Acetyl-CoA. Reaction R03858. No gene is listed for this step.
(9) Lauroyl-CoA <=> 2-trans-Dodecenoyl-CoA. Lauroyl-CoA + FAD <=> 2-trans-Dodecenoyl-CoA + FADH2 (R03857, EC 1.3.8.7). Catalysed by acyl-CoA dehydrogenase: Mchl_5058.
(10) 2-trans-Dodecenoyl-CoA <=> (S)-3-Hydroxydodecanoyl-CoA. (S)-3-Hydroxydodecanoyl-CoA <=> 2-trans-Dodecenoyl-CoA + H2O (R04170, EC 4.2.1.17). Catalysed by 3-hydroxyacyl-CoA dehydrogenase / enoyl-CoA hydratase / 3-hydroxybutyryl-CoA epimerase: Mchl_3565.
(11) (S)-3-Hydroxydodecanoyl-CoA <=> 3-Oxododecanoyl-CoA. (S)-3-Hydroxydodecanoyl-CoA + NAD+ <=> 3-Oxododecanoyl-CoA + NADH + H+ (R04741, EC 1.1.1.35). Catalysed by 3-hydroxyacyl-CoA dehydrogenase / enoyl-CoA hydratase / 3-hydroxybutyryl-CoA epimerase: Mchl_3565.
(12) 3-Oxododecanoyl-CoA <=> Decanoyl-CoA + Acetyl-CoA. Reaction R04742. No gene is listed for this step.
(13) Decanoyl-CoA <=> trans-Dec-2-enoyl-CoA. Decanoyl-CoA + FAD <=> trans-Dec-2-enoyl-CoA + FADH2 (R04754, EC 1.3.8.7). Catalysed by acyl-CoA dehydrogenase: Mchl_5058.
(14) trans-Dec-2-enoyl-CoA <=> (S)-Hydroxydecanoyl-CoA. (S)-Hydroxydecanoyl-CoA <=> trans-Dec-2-enoyl-CoA + H2O (R04744, EC 4.2.1.17). Catalysed by 3-hydroxyacyl-CoA dehydrogenase / enoyl-CoA hydratase / 3-hydroxybutyryl-CoA epimerase: Mchl_3565.
(15) (S)-Hydroxydecanoyl-CoA <=> 3-Oxodecanoyl-CoA. Reaction R04743. No gene is listed for this step.
(16) 3-Oxodecanoyl-CoA <=> Octanoyl-CoA + Acetyl-CoA. Reaction R03778. No gene is listed for this step.
(17) Octanoyl-CoA <=> trans-Oct-2-enoyl-CoA. Octanoyl-CoA + FAD <=> trans-Oct-2-enoyl-CoA + FADH2 (R03777, EC 1.3.8.7). Catalysed by acyl-CoA dehydrogenase: Mchl_5058.
(18) trans-Oct-2-enoyl-CoA <=> (S)-3-Hydroxyoctanoyl-CoA. (S)-3-Hydroxyoctanoyl-CoA <=> trans-Oct-2-enoyl-CoA + H2O (R04746, EC 4.2.1.17). Catalysed by 3-hydroxyacyl-CoA dehydrogenase / enoyl-CoA hydratase / 3-hydroxybutyryl-CoA epimerase: Mchl_3565.
(19) (S)-3-Hydroxyoctanoyl-CoA <=> 3-Oxooctanoyl-CoA. (S)-3-Hydroxyoctanoyl-CoA + NAD+ <=> 3-Oxooctanoyl-CoA + NADH + H+ (R04745, EC 1.1.1.35). Catalysed by 3-hydroxyacyl-CoA dehydrogenase / enoyl-CoA hydratase / 3-hydroxybutyryl-CoA epimerase: Mchl_3565.
(20) 3-Oxooctanoyl-CoA <=> Hexanoyl-CoA + Acetyl-CoA. Reaction R04747. No gene is listed for this step.
(21) Hexanoyl-CoA <=> trans-Hex-2-enoyl-CoA. Hexanoyl-CoA + FAD <=> trans-Hex-2-enoyl-CoA + FADH2 (R04751, EC 1.3.8.7). Catalysed by acyl-CoA dehydrogenase: Mchl_5058.
(22) trans-Hex-2-enoyl-CoA <=> (S)-Hydroxyhexanoyl-CoA. (S)-Hydroxyhexanoyl-CoA <=> trans-Hex-2-enoyl-CoA + H2O (R04749, EC 4.2.1.17). Catalysed by 3-hydroxyacyl-CoA dehydrogenase / enoyl-CoA hydratase / 3-hydroxybutyryl-CoA epimerase: Mchl_3565.
(23) (S)-Hydroxyhexanoyl-CoA <=> 3-Oxohexanoyl-CoA. (S)-Hydroxyhexanoyl-CoA + NAD+ <=> 3-Oxohexanoyl-CoA + NADH + H+ (R04748, EC 1.1.1.35). Catalysed by 3-hydroxyacyl-CoA dehydrogenase / enoyl-CoA hydratase / 3-hydroxybutyryl-CoA epimerase: Mchl_3565.
(24) 3-Oxohexanoyl-CoA <=> Butanoyl-CoA + Acetyl-CoA. Acetyl-CoA + Butanoyl-CoA <=> CoA + 3-Oxohexanoyl-CoA (R01177, EC 2.3.1.9). Catalysed by acetyl-CoA C-acetyltransferase: Mchl_3568, Mchl_3777.
(25) Butanoyl-CoA <=> Crotonoyl-CoA. Butanoyl-CoA + FAD <=> FADH2 + Crotonoyl-CoA (R01175, EC 1.3.8.7). Catalysed by acyl-CoA dehydrogenase: Mchl_5058.
(26) Crotonoyl-CoA <=> (S)-3-Hydroxybutanoyl-CoA. (S)-3-Hydroxybutanoyl-CoA <=> Crotonoyl-CoA + H2O (R03026, EC 4.2.1.17). Catalysed by 3-hydroxyacyl-CoA dehydrogenase / enoyl-CoA hydratase / 3-hydroxybutyryl-CoA epimerase: Mchl_3565.
